One subsystem of Coprococcus comes ATCC 27758 (cgj-tang/MAMBO_MCMC_run), a genome-scale metabolic model of Coprococcus comes ATCC 27758: 4 reactions and 1 gene.
The model file names no subsystems; reactions are grouped by the subsystem or pathway that their identifiers have in BiGG, VMH, KEGG or MetaCyc, so a group may be only a fragment of its pathway.

1. 5aizc decarboxylase, EC 4.1.1.21
   5-amino-1-(5-phospho-D-ribosyl)imidazole-4-carboxylate + H+ -> 5-amino-1-(5-phospho-D-ribosyl)imidazole + CO2  (cytosol)
   Genes: 0000000.0.peg.2024

2. R06605 (unclear reaction, KEGG)
   5-Hydroxy-2-oxo-4-ureido-2,5-dihydro-1H-imidazole-5-carboxylate + H+ -> (R)-Allantoin + CO2  (cytosol)

3. 2-oxo-4-hydroxy-4-carboxy-5-ureidoimidazoline decarboxylase, EC 4.1.1.97
   5-Hydroxy-2-oxo-4-ureido-2,5-dihydro-1H-imidazole-5-carboxylate + H+ -> Allantoin + CO2  (cytosol)

4. RE3352, EC 1.1.1.184
   5-Hydroxyisourate + H2O <-> Allantoin + CO2  (cytosol)

Subsystem: Purine catabolism